One subsystem of KBase model GCF_000012725.1, a genome-scale metabolic model of Nitrobacter winogradskyi Nb-255: 8 reactions and 6 genes.
The model file names no subsystems; reactions are grouped by the subsystem or pathway that their identifiers have in BiGG, VMH, KEGG or MetaCyc, so a group may be only a fragment of its pathway.

reaction | equation | compartment | EC | gene rule | PMID
pyridoxine 5'-phosphate synthase | 1-deoxy-D-xylulose5-phosphate + 3-Amino-2-oxopropyl phosphate → 2 H2O + Phosphate + H+ + Pyridoxine phosphate | cytosol | 2.6.99.2 | NWI_RS10025 | -
Pyridoxine 5-phosphate:oxygen oxidoreductase (deaminating) | O2 + Pyridoxine phosphate → Pyridoxal phosphate + H2O2 | cytosol | 1.4.3.5 | NWI_RS03230 | -
D-erythrose 4-phosphate:NAD+ oxidoreductase | H2O + NAD + D-Erythrose4-phosphate → NADH + 2 H+ + 4-Phosphoerythronate | cytosol | 1.2.1.72 | NWI_RS14210 | -
Pyridoxamine-5'-phosphate:oxygen oxidoreductase (deaminating) | H2O + O2 + Pyridoxamine phosphate → NH3 + Pyridoxal phosphate + H2O2 | cytosol | 1.4.3.5 | NWI_RS03230 | -
NAD-dependent threonine 4-phosphate dehydrogenase | NAD + 4-(Phosphonooxy)-threonine ⇌ NADH + H+ + 2-Amino-3-oxo-4-phosphonooxybutyrate | cytosol | 1.1.1.262 | NWI_RS08765 | -
O-Phospho-4-hydroxy-L-threonine phospho-lyase (adding water) | H2O + 4-(Phosphonooxy)-threonine → Phosphate + 4-Hydroxy-L-threonine | cytosol | 4.2.3.1 | NWI_RS01200 | -
O-Phospho-4-hydroxy-L-threonine:2-oxoglutarate aminotransferase | 2-Oxoglutarate + 4-(Phosphonooxy)-threonine ⇌ L-Glutamate + 2-Oxo-3-hydroxy-4-phosphobutanoate | cytosol | 2.6.1.52 | NWI_RS15445 | -
Pyridoxal 5-phosphate synthase | L-Glutamine + Glyceraldehyde3-phosphate + D-Ribulose5-phosphate → 3 H2O + Phosphate + Pyridoxal phosphate + L-Glutamate + H+ | cytosol | - | - | -

Subsystem: Vitamin B6 metabolism